model_iRV930 (hongzhonglu/AlphaGEM): Carbon metabolism
Organism: an organism or community that the file does not name
69 reactions and 72 genes.

1. Isocitrate+NAD+=>2-Oxoglutarate+CO2+NADH+H+, EC 1.1.1.41
   NAD+ + Isocitrate => CO2 + H+ + 2-Oxoglutarate + NADH  (mitochondrial)
   Genes: IDH2 [CAALFM_C203080WA] or IDH1 [CAALFM_C109630WA]

2. L-Alanine+2-Oxoglutarate<=>Pyruvate+L-Glutamate, EC 2.6.1.2
   L-Alanine + 2-Oxoglutarate <=> L-Glutamate + Pyruvate  (mitochondrial)
   Genes: ALT1 [CAALFM_C303480CA]

3. L-Aspartate+2-Oxoglutarate<=>Oxaloacetate+L-Glutamate, EC 2.6.1.1
   L-Aspartate + 2-Oxoglutarate <=> L-Glutamate + Oxaloacetate  (mitochondrial)
   Genes: AAT1 [CAALFM_C205250CA] or CAALFM_CR00130CA or AAT22 [CAALFM_C401200CA] or AAT21 [CAALFM_CR07620WA]

4. (S)-Malate+NAD+<=>Oxaloacetate+NADH+H+, EC 1.1.1.37
   (S)-Malate + NAD+ <=> H+ + Oxaloacetate + NADH  (mitochondrial)
   Genes: MDH1-3 [CAALFM_C210480WA] or MDH1 [CAALFM_CR00540CA] or MDH1-1 [CAALFM_C401900CA]

5. Acetyl-CoA+H2O+Oxaloacetate=>Citrate+CoA, EC 2.3.3.1, 2.3.3.3
   H2O + Oxaloacetate + Acetyl-CoA => Citrate + CoA  (mitochondrial)

6. Isocitrate+NADP+<=>2-Oxoglutarate+CO2+NADPH+H+, EC 1.1.1.42
   Isocitrate + NADP+ <=> NADPH + CO2 + H+ + 2-Oxoglutarate  (mitochondrial)
   Genes: IDP1 [CAALFM_C205890CA] or IDP2 [CAALFM_CR02360WA]

7. Isocitrate+NAD+=>2-Oxoglutarate+CO2+NADH+H+, EC 1.1.1.286, 1.1.1.41
   NAD+ + Isocitrate => 2-Oxoglutarate + NADH + H+ + CO2  (CYTOPLASM)
   Genes: IDH2 [CAALFM_C203080WA] or IDH1 [CAALFM_C109630WA]

8. L-Glutamate+NADP++H2O<=>2-Oxoglutarate+Ammonia+NADPH+H+, EC 1.4.1.13, 1.4.1.3, 1.4.1.4
   L-Glutamate + NADP+ + H2O <=> Ammonia + NADPH + 2-Oxoglutarate + H+  (CYTOPLASM)
   Genes: GDH3 [CAALFM_C406120WA]

9. L-Aspartate+2-Oxoglutarate<=>Oxaloacetate+L-Glutamate, EC 2.6.1.1
   L-Aspartate + 2-Oxoglutarate <=> Oxaloacetate + L-Glutamate  (CYTOPLASM)
   Genes: AAT22 [CAALFM_C401200CA] or AAT21 [CAALFM_CR07620WA] or CAALFM_CR00130CA or AAT1 [CAALFM_C205250CA]

10. O-Phospho-L-serine+2-Oxoglutarate<=>3-Phosphonooxypyruvate+L-Glutamate, EC 2.6.1.52
   O-Phospho-L-serine + 2-Oxoglutarate <=> 3-Phosphonooxypyruvate + L-Glutamate  (CYTOPLASM)
   Genes: SER1 [CAALFM_C206210CA]

11. 3-Phospho-D-glycerate+NAD+<=>3-Phosphonooxypyruvate+NADH+H+, EC 1.1.1.95
   NAD+ + 3-Phospho-D-glycerate <=> 3-Phosphonooxypyruvate + NADH + H+  (CYTOPLASM)
   Genes: SER33 [CAALFM_C112030WA]

12. ATP+Pyruvate+HCO3-<=>ADP+Orthophosphate+Oxaloacetate, EC 6.4.1.1
   ATP + Pyruvate + H+ + HCO3- <=> ADP + Oxaloacetate + Orthophosphate  (CYTOPLASM)
   Genes: PYC2 [CAALFM_C403940CA]

13. ATP+Oxaloacetate=>ADP+Phosphoenolpyruvate+CO2, EC 4.1.1.49
   Oxaloacetate + ATP => ADP + Phosphoenolpyruvate + CO2  (CYTOPLASM)
   Genes: PCK1 [CAALFM_CR00200WA]

14. ADP+Phosphoenolpyruvate=>ATP+Pyruvate, EC 2.7.1.40
   ADP + Phosphoenolpyruvate => ATP + Pyruvate  (CYTOPLASM)
   Genes: CDC19 [CAALFM_C205460WA]

15. 2-Phospho-D-glycerate<=>Phosphoenolpyruvate+H2O, EC 4.2.1.11
   2-Phospho-D-glycerate <=> Phosphoenolpyruvate + H2O  (CYTOPLASM)
   Genes: ENO1 [CAALFM_C108500CA]

16. (S)-Malate+NAD+<=>Oxaloacetate+NADH+H+, EC 1.1.1.299, 1.1.1.37
   NAD+ + (S)-Malate <=> Oxaloacetate + NADH + H+  (CYTOPLASM)
   Genes: MDH1 [CAALFM_CR00540CA] or MDH1-3 [CAALFM_C210480WA] or MDH1-1 [CAALFM_C401900CA]

17. Isocitrate+NADP+<=>2-Oxoglutarate+CO2+NADPH+H+, EC 1.1.1.42
   NADP+ + Isocitrate <=> NADPH + 2-Oxoglutarate + H+ + CO2  (CYTOPLASM)
   Genes: IDP1 [CAALFM_C205890CA] or IDP2 [CAALFM_CR02360WA]

18. 2-Phospho-D-glycerate<=>3-Phospho-D-glycerate, EC 5.4.2.12
   2-Phospho-D-glycerate <=> 3-Phospho-D-glycerate  (CYTOPLASM)

19. ATP+3-Phospho-D-glycerate<=>ADP+3-Phospho-D-glyceroylphosphate, EC 2.7.2.3
   ATP + 3-Phospho-D-glycerate <=> ADP + 3-Phospho-D-glyceroyl phosphate  (CYTOPLASM)
   Genes: PGK1 [CAALFM_C600750CA]

20. D-Glyceraldehyde3-phosphate+Orthophosphate+NAD+<=>3-Phospho-D-glyceroylphosphate+NADH+H+, EC 1.2.1.12, 1.2.1.59
   D-Glyceraldehyde 3-phosphate + NAD+ + Orthophosphate <=> NADH + H+ + 3-Phospho-D-glyceroyl phosphate  (CYTOPLASM)
   Genes: TDH3 [CAALFM_C306870WA]

21. O-Acetyl-L-serine+Hydrogensulfide=>L-Cysteine+Acetate, EC 2.5.1.47, 2.5.1.65
   Hydrogen sulfide + O-Acetyl-L-serine => L-Cysteine + Acetate  (CYTOPLASM)
   Genes: MET15 [CAALFM_C400200CA] or CAALFM_C602960WA or CAALFM_C704210CA

22. ATP+Acetate+CoA=>AMP+Diphosphate+Acetyl-CoA, EC 6.2.1.1
   CoA + ATP + Acetate => Acetyl-CoA + AMP + Diphosphate  (CYTOPLASM)
   Genes: ACS2 [CAALFM_C104290CA] or ACS1 [CAALFM_C210350CA]

23. Acetyl-CoA+H2O+Glyoxylate=>(S)-Malate+CoA, EC 2.3.3.9
   Acetyl-CoA + Glyoxylate + H2O => CoA + (S)-Malate  (CYTOPLASM)
   Genes: MLS1 [CAALFM_C109690WA]

24. (S)-Malate+NAD+=>Pyruvate+CO2+NADH+H+, EC 1.1.1.39
   NAD+ + (S)-Malate => NADH + Pyruvate + H+ + CO2  (CYTOPLASM)

25. (S)-Malate<=>Fumarate+H2O, EC 4.2.1.2
   (S)-Malate <=> Fumarate + H2O  (CYTOPLASM)
   Genes: FUM12 [CAALFM_C307640CA] or FUM11 [CAALFM_CR04530WA]

26. Fumarate+NADH+H+<=>Succinate+NAD+
   NADH + H+ + Fumarate <=> Succinate + NAD+  (CYTOPLASM)

27. 2Acetyl-CoA=>CoA+Acetoacetyl-CoA, EC 2.3.1.9
   2 Acetyl-CoA => CoA + Acetoacetyl-CoA  (CYTOPLASM)
   Genes: ERG10 [CAALFM_C204310WA]

28. ATP+Acetyl-CoA+HCO3-=>ADP+Orthophosphate+Malonyl-CoA, EC 6.4.1.2
   Acetyl-CoA + ATP + H+ + HCO3- => ADP + Orthophosphate + Malonyl-CoA  (CYTOPLASM)
   Genes: ACC1 [CAALFM_CR00640WA]

29. 5,10-Methylenetetrahydrofolate+NADP+<=>5,10-Methenyltetrahydrofolate+NADPH, EC 1.5.1.5
   5,10-Methylenetetrahydrofolate + NADP+ <=> NADPH + 5,10-Methenyltetrahydrofolate  (mitochondrial)
   Genes: MIS11 [CAALFM_CR07010WA] or MIS12 [CAALFM_CR00080WA]

30. FADH2+Crotonoyl-CoA<=>Butanoyl-CoA+FAD, EC 1.3.8.1, 1.3.8.7
   Crotonoyl-CoA + FADH2 <=> Butanoyl-CoA + FAD  (CYTOPLASM)

31. ATP+Glycerone<=>ADP+Glyceronephosphate, EC 2.7.1.29
   Glycerone + ATP <=> ADP + Glycerone phosphate  (CYTOPLASM)
   Genes: DAK2 [CAALFM_C109190CA]

32. beta-D-Fructose1,6-bisphosphate<=>Glyceronephosphate+D-Glyceraldehyde3-phosphate, EC 4.1.2.13
   beta-D-Fructose 1,6-bisphosphate <=> Glycerone phosphate + D-Glyceraldehyde 3-phosphate  (CYTOPLASM)
   Genes: FBA1 [CAALFM_C401750CA]

33. Sedoheptulose1,7-bisphosphate<=>Glyceronephosphate+D-Erythrose4-phosphate, EC 4.1.2.13
   Sedoheptulose 1,7-bisphosphate <=> Glycerone phosphate + D-Erythrose 4-phosphate  (CYTOPLASM)
   Genes: FBA1 [CAALFM_C401750CA]

34. D-Glyceraldehyde3-phosphate<=>Glyceronephosphate, EC 5.3.1.1
   D-Glyceraldehyde 3-phosphate <=> Glycerone phosphate  (CYTOPLASM)
   Genes: TPI1 [CAALFM_C307440WA]

35. D-Fructose1,6-bisphosphate<=>Glyceronephosphate+D-Glyceraldehyde3-phosphate, EC 4.1.2.13
   D-Fructose 1,6-bisphosphate <=> Glycerone phosphate + D-Glyceraldehyde 3-phosphate  (CYTOPLASM)
   Genes: FBA1 [CAALFM_C401750CA]

36. Sedoheptulose7-phosphate+D-Glyceraldehyde3-phosphate<=>D-Erythrose4-phosphate+beta-D-Fructose6-phosphate, EC 2.2.1.2
   Sedoheptulose 7-phosphate + D-Glyceraldehyde 3-phosphate <=> D-Erythrose 4-phosphate + beta-D-Fructose 6-phosphate  (CYTOPLASM)
   Genes: TAL1 [CAALFM_CR03720WA]

37. D-Fructose6-phosphate+D-Glyceraldehyde3-phosphate<=>D-Erythrose4-phosphate+D-Xylulose5-phosphate, EC 2.2.1.1
   D-Glyceraldehyde 3-phosphate + D-Fructose 6-phosphate <=> D-Erythrose 4-phosphate + D-Xylulose 5-phosphate  (CYTOPLASM)
   Genes: TKL1 [CAALFM_C108320WA]

38. beta-D-Fructose6-phosphate+D-Glyceraldehyde3-phosphate<=>D-Erythrose4-phosphate+D-Xylulose5-phosphate, EC 2.2.1.1
   beta-D-Fructose 6-phosphate + D-Glyceraldehyde 3-phosphate <=> D-Erythrose 4-phosphate + D-Xylulose 5-phosphate  (CYTOPLASM)
   Genes: TKL1 [CAALFM_C108320WA]

39. D-Ribulose5-phosphate<=>D-Xylulose5-phosphate, EC 5.1.3.1
   D-Ribulose 5-phosphate <=> D-Xylulose 5-phosphate  (CYTOPLASM)
   Genes: CAALFM_C700150WA

40. Sedoheptulose7-phosphate+D-Glyceraldehyde3-phosphate<=>D-Ribose5-phosphate+D-Xylulose5-phosphate, EC 2.2.1.1
   Sedoheptulose 7-phosphate + D-Glyceraldehyde 3-phosphate <=> D-Xylulose 5-phosphate + D-Ribose 5-phosphate  (CYTOPLASM)
   Genes: TKL1 [CAALFM_C108320WA]

41. D-Ribose5-phosphate<=>D-Ribulose5-phosphate, EC 5.3.1.6
   D-Ribose 5-phosphate <=> D-Ribulose 5-phosphate  (CYTOPLASM)
   Genes: RKI1 [CAALFM_C301480CA]

42. ATP+D-Ribose5-phosphate<=>AMP+5-Phospho-alpha-D-ribose1-diphosphate, EC 2.7.6.1
   ATP + D-Ribose 5-phosphate <=> AMP + 5-Phospho-alpha-D-ribose 1-diphosphate  (CYTOPLASM)
   Genes: CAALFM_C500260WA or PRS5 [CAALFM_C207890WA] or PRS1 [CAALFM_C202510WA] or CAALFM_C401820CA

43. alpha-D-Glucose6-phosphate<=>beta-D-Fructose6-phosphate, EC 5.3.1.9
   alpha-D-Glucose 6-phosphate <=> beta-D-Fructose 6-phosphate  (CYTOPLASM)
   Genes: PGI1 [CAALFM_CR06340CA]

44. ATP+beta-D-Fructose6-phosphate<=>ADP+beta-D-Fructose1,6-bisphosphate, EC 2.7.1.11
   ATP + beta-D-Fructose 6-phosphate <=> beta-D-Fructose 1,6-bisphosphate + ADP  (CYTOPLASM)
   Genes: PFK1 [CAALFM_C504810WA] or PFK2 [CAALFM_C701800CA]

45. beta-D-Fructose1,6-bisphosphate+H2O=>beta-D-Fructose6-phosphate+Orthophosphate, EC 3.1.3.11
   beta-D-Fructose 1,6-bisphosphate + H2O => beta-D-Fructose 6-phosphate + Orthophosphate  (CYTOPLASM)
   Genes: FBP1 [CAALFM_C307830WA]

46. 5-Methyltetrahydrofolate+NAD+<=>5,10-Methylenetetrahydrofolate+NADH+H+, EC 1.5.1.20
   5-Methyltetrahydropteroyltri-L-glutamate + NAD+ <=> NADH + 5 H+ + 5,10-methylenetetrahydropteroyl tri-L-glutamate  (CYTOPLASM)
   Genes: CAALFM_C210460CA or MET13 [CAALFM_C302950CA]

47. 5,10-Methylenetetrahydrofolate+Glycine+H2O<=>Tetrahydrofolate+L-Serine, EC 2.1.2.1
   Glycine + 4 H+ + 5,10-methylenetetrahydropteroyl tri-L-glutamate + H2O <=> L-Serine + Tetrahydropteroyltri-L-glutamate  (CYTOPLASM)
   Genes: SHM1 [CAALFM_C703330CA] or SHM2 [CAALFM_C603760CA]

48. L-Serine=>Pyruvate+Ammonia, EC 4.3.1.19
   L-Serine => Ammonia + Pyruvate  (CYTOPLASM)
   Genes: ILV1 [CAALFM_C206190WA]

49. beta-D-Glucose6-phosphate+NADP+=>D-Glucono-1,5-lactone6-phosphate+NADPH+H+, EC 1.1.1.363
   beta-D-Glucose 6-phosphate + NADP+ => NADPH + D-Glucono-1,5-lactone 6-phosphate + H+  (CYTOPLASM)

50. D-Glucono-1,5-lactone6-phosphate+H2O=>6-Phospho-D-gluconate, EC 3.1.1.31
   D-Glucono-1,5-lactone 6-phosphate + H2O => 6-Phospho-D-gluconate  (CYTOPLASM)
   Genes: SOL3 [CAALFM_CR06700CA]

51. 6-Phospho-D-gluconate+NADP+=>D-Ribulose5-phosphate+CO2+NADPH+H+, EC 1.1.1.351, 1.1.1.44
   NADP+ + 6-Phospho-D-gluconate => NADPH + H+ + D-Ribulose 5-phosphate + CO2  (CYTOPLASM)
   Genes: GND1 [CAALFM_C113860CA]

52. 5,10-Methylenetetrahydrofolate+NADP+<=>5,10-Methenyltetrahydrofolate+NADPH, EC 1.5.1.5
   5,10-Methylenetetrahydrofolate + NADP+ <=> NADPH + 5,10-Methenyltetrahydrofolate  (CYTOPLASM)
   Genes: MIS11 [CAALFM_CR07010WA] or MIS12 [CAALFM_CR00080WA]

53. 5,10-Methenyltetrahydrofolate+H2O<=>10-Formyltetrahydrofolate+H+, EC 3.5.4.9
   5,10-Methenyltetrahydrofolate + H2O <=> H+ + 10-Formyltetrahydrofolate  (CYTOPLASM)
   Genes: MIS12 [CAALFM_CR00080WA] or MIS11 [CAALFM_CR07010WA]

54. Tetrahydrofolate+Formate+ATP<=>ADP+Orthophosphate+10-Formyltetrahydrofolate, EC 6.3.4.3
   Tetrahydrofolate + Formate + ATP <=> ADP + Orthophosphate + 10-Formyltetrahydrofolate  (CYTOPLASM)
   Genes: MIS12 [CAALFM_CR00080WA] or MIS11 [CAALFM_CR07010WA]

55. Quinone+Succinate<=>Hydroquinone+Fumarate, EC 1.3.5.1
   Ubiquinone-6 + Succinate <=> Ubiquinol-6 + Fumarate  (mitochondrial)
   Genes: SDH1 [CAALFM_C105260CA] or SDH12 [CAALFM_C406610CA] or SDH2 [CAALFM_CR05180CA]

56. O-Phospho-L-serine+H2O=>L-Serine+Orthophosphate, EC 3.1.3.3
   O-Phospho-L-serine + H2O => L-Serine + Orthophosphate  (CYTOPLASM)
   Genes: SER2 [CAALFM_C202690WA]

57. ATP+D-Gluconicacid=>ADP+6-Phospho-D-gluconate, EC 2.7.1.12
   ATP + D-Gluconic acid => ADP + 6-Phospho-D-gluconate  (CYTOPLASM)
   Genes: CAALFM_C204340CA

58. beta-D-Glucose+NADP+<=>D-Glucono-1,5-lactone+NADPH+H+, EC 1.1.1.47
   NADP+ + D-Glucose <=> NADPH + H+ + D-Glucono-1,5-lactone  (CYTOPLASM)
   Genes: CAALFM_C406360CA

59. Sedoheptulose1,7-bisphosphate+H2O=>Sedoheptulose7-phosphate+Orthophosphate, EC 3.1.3.11
   Sedoheptulose 1,7-bisphosphate + H2O => Sedoheptulose 7-phosphate + Orthophosphate  (CYTOPLASM)
   Genes: FBP1 [CAALFM_C307830WA]

60. ATP+alpha-D-Glucose=>ADP+alpha-D-Glucose6-phosphate, EC 2.7.1.1, 2.7.1.2
   alpha-D-Glucose + ATP => ADP + alpha-D-Glucose 6-phosphate  (CYTOPLASM)
   Genes: GLK4 [CAALFM_CR07490CA] or GLK1 [CAALFM_CR07150WA] or HXK2 [CAALFM_CR04510WA]

61. Isocitrate=>Succinate+Glyoxylate, EC 4.1.3.1
   Isocitrate => Succinate + Glyoxylate  (CYTOPLASM)
   Genes: ICL1 [CAALFM_C104500WA]

62. (S)-Malate+NAD+=>Pyruvate+CO2+NADH+H+, EC 1.1.1.38
   (S)-Malate + NAD+ => CO2 + H+ + Pyruvate + NADH  (mitochondrial)
   Genes: MAE1 [CAALFM_C601670WA]

63. 2Hydrogenperoxide=>Oxygen+2H2O, EC 1.11.1.21, 1.11.1.6
   2 Hydrogen peroxide => Oxygen + 2 H2O  (CYTOPLASM)
   Genes: CAT1 [CAALFM_C106810WA]

64. S-(Hydroxymethyl)glutathione+NAD+<=>S-Formylglutathione+NADH+H+, EC 1.1.1.284
   S-(Hydroxymethyl)glutathione + NAD+ <=> NADH + S-Formylglutathione + H+  (CYTOPLASM)
   Genes: FDH3 [CAALFM_CR10250CA]

65. S-Formylglutathione+H2O=>Formate+Glutathione, EC 3.1.2.12
   S-Formylglutathione + H2O => Formate + Glutathione  (CYTOPLASM)
   Genes: CAALFM_CR09670CA

66. Glutathione+Formaldehyde<=>S-(Hydroxymethyl)glutathione, EC 4.4.1.22
   Glutathione + Formaldehyde <=> S-(Hydroxymethyl)glutathione  (CYTOPLASM)

67. Formate+NAD+=>H++CO2+NADH, EC 1.17.1.9
   Formate + NAD+ => NADH + H+ + CO2  (CYTOPLASM)
   Genes: FDH1 [CAALFM_CR05170CA] or CAALFM_C503770CA or CAALFM_C210070WA

68. ATP+D-Fructose6-phosphate=>ADP+D-Fructose1,6-bisphosphate, EC 2.7.1.11
   ATP + D-Fructose 6-phosphate => ADP + D-Fructose 1,6-bisphosphate  (CYTOPLASM)
   Genes: PFK1 [CAALFM_C504810WA] or PFK2 [CAALFM_C701800CA]

69. D-Fructose1,6-bisphosphate+H2O=>D-Fructose6-phosphate+Orthophosphate, EC 3.1.3.11
   D-Fructose 1,6-bisphosphate + H2O => Orthophosphate + D-Fructose 6-phosphate  (CYTOPLASM)
   Genes: FBP1 [CAALFM_C307830WA]